One subsystem of Rectum.out.p_ctg.gfa.seq.fa.len.linear.fa.bin.313 (ParkinsonLab/ChickenGIT_modeling), a genome-scale metabolic model of an organism or community that the file does not name: 13 reactions and 3 genes.

1. Adenosine aminohydrolase, EC 3.5.4.4
   H2O + H+ + Adenosine → NH3 + Inosine  (cytosol)
   Genes: Rectum_out_p_ctg_gfa_seq_fa_len_linear_f_1062166_1061180

2. inosine:phosphate alpha-D-ribosyltransferase, EC 2.4.2.1
   Phosphate + Inosine ⇌ Ribose 1-phosphate + HYXN  (cytosol)
   Genes: Rectum_out_p_ctg_gfa_seq_fa_len_linear_f_400094_399384

3. Deoxyinosine:orthophosphate ribosyltransferase, EC 2.4.2.2, 2.4.2.4
   Phosphate + Deoxyinosine ⇌ HYXN + deoxyribose-1-phosphate  (cytosol)
   Genes: Rectum_out_p_ctg_gfa_seq_fa_len_linear_f_1551614_1550421 or Rectum_out_p_ctg_gfa_seq_fa_len_linear_f_400094_399384

4. Deoxyguanosine:orthophosphate ribosyltransferase, EC 2.4.2.2, 2.4.2.4
   Phosphate + Deoxyguanosine ⇌ Guanine + deoxyribose-1-phosphate  (cytosol)
   Genes: Rectum_out_p_ctg_gfa_seq_fa_len_linear_f_1551614_1550421 or Rectum_out_p_ctg_gfa_seq_fa_len_linear_f_400094_399384

5. guanosine:phosphate alpha-D-ribosyltransferase, EC 2.4.2.1
   Phosphate + Guanosine ⇌ Ribose 1-phosphate + Guanine  (cytosol)
   Genes: Rectum_out_p_ctg_gfa_seq_fa_len_linear_f_400094_399384

6. Adenosine:phosphate alpha-D-ribosyltransferase, EC 2.4.2.1
   Phosphate + Adenosine ⇌ Adenine + Ribose 1-phosphate  (cytosol)
   Genes: Rectum_out_p_ctg_gfa_seq_fa_len_linear_f_400094_399384

7. Deoxyadenosine:orthophosphate ribosyltransferase, EC 2.4.2.1
   Phosphate + Deoxyadenosine ⇌ Adenine + deoxyribose-1-phosphate  (cytosol)
   Genes: Rectum_out_p_ctg_gfa_seq_fa_len_linear_f_400094_399384

8. deoxyuridine:orthophosphate 2-deoxy-D-ribosyltransferase, EC 2.4.2.2, 2.4.2.4
   Phosphate + Deoxyuridine ⇌ Uracil + deoxyribose-1-phosphate  (cytosol)
   Genes: Rectum_out_p_ctg_gfa_seq_fa_len_linear_f_1551614_1550421 or Rectum_out_p_ctg_gfa_seq_fa_len_linear_f_400094_399384

9. purine-nucleoside:phosphate ribosyltransferase, EC 2.4.2.1
   Phosphate + Nebularine ⇌ Ribose 1-phosphate + Purine  (cytosol)
   Genes: Rectum_out_p_ctg_gfa_seq_fa_len_linear_f_400094_399384

10. N-Ribosylnicotinamide:orthophosphate ribosyltransferase, EC 2.4.2.1
   Phosphate + N-Ribosylnicotinamide → H+ + Ribose 1-phosphate + Nicotinamide  (cytosol)
   Genes: Rectum_out_p_ctg_gfa_seq_fa_len_linear_f_400094_399384

11. Nicotinate D-ribonucleoside:orthophosphate ribosyltransferase, EC 2.4.2.1
   Phosphate + Nicotinate D-ribonucleoside → H+ + Ribose 1-phosphate + Niacin  (cytosol)
   Genes: Rectum_out_p_ctg_gfa_seq_fa_len_linear_f_400094_399384

12. Xanthosine:orthophosphate ribosyltransferase, EC 2.4.2.1
   Phosphate + Xanthosine → Ribose 1-phosphate + XAN  (cytosol)
   Genes: Rectum_out_p_ctg_gfa_seq_fa_len_linear_f_400094_399384

13. Deoxyadenosine aminohydrolase, EC 3.5.4.4
   H2O + H+ + Deoxyadenosine → NH3 + Deoxyinosine  (cytosol)
   Genes: Rectum_out_p_ctg_gfa_seq_fa_len_linear_f_1062166_1061180

Subsystem: purine deoxyribonucleosides degradation I